One subsystem of Path2Models BMID000000141454, a genome-scale metabolic model of Kitasatospora setae (strain ATCC 33774 / DSM 43861 / JCM 3304 / KCC A-0304 / NBRC 14216 / KM-6054): 22 reactions and 32 genes.
The model assigns no subsystems; reactions are grouped by the KEGG pathway of their KEGG reaction, so a group may be only a fragment of its pathway. Arrows are two-way because the pipeline did not curate directions.

- H(+) + (6R)-5,10-methylenetetrahydrofolate + dUMP + NADPH <=> dTMP + NADP(+) + (6S)-5,6,7,8-tetrahydrofolate in the intracellular. 5,10-methylenetetrahydrofolate,NADPH:dUMP C-methyltransferase (EC 2.1.1.148), encoded by KSE_53330 or MetaCyc_GJFD_5340_MONOMER.
- (6R)-5,10-methylenetetrahydrofolate + dUMP <=> dTMP + dihydrofolate(2-) in the intracellular. 5,10-Methylenetetrahydrofolate:dUMP C-methyltransferase (EC 2.1.1.45), encoded by KSE_32360.
- H(+) + dihydrofolate(2-) + NADPH <=> NADP(+) + (6S)-5,6,7,8-tetrahydrofolate in the intracellular. 5,6,7,8-tetrahydrofolate:NADP+ oxidoreductase (EC 1.5.1.3), no gene assigned.
- H(+) + (6R)-5,10-methylenetetrahydrofolate + NADPH <=> 5-methyltetrahydrofolate(2-) + NADP(+) in the intracellular. 5-methyltetrahydrofolate:NADP+ oxidoreductase (EC 1.5.1.20, 1.7.99.5), encoded by KSE_21420.
- L-methionine zwitterion + (6S)-5,6,7,8-tetrahydrofolate <=> homocysteine zwitterion + 5-methyltetrahydrofolate(2-) in the intracellular. 5-Methyltetrahydrofolate:L-homocysteine S-methyltransferase (EC 2.1.1.13, 2.1.1.14), encoded by KSE_66510 or KSE_15610 or KSE_75210 or MetaCyc_GJFD_6657_MONOMER.
- H(+) + NADH(2-) + (6R)-5,10-methylenetetrahydrofolate <=> 5-methyltetrahydrofolate(2-) + NAD(+) in the intracellular. 5-methyltetrahydrofolate:NAD+ oxidoreductase (EC 1.5.1.20), encoded by KSE_21420 or MetaCyc_GJFD_2129_MONOMER.
- 2 H(+) + 2 reduced ferredoxin + (6R)-5,10-methylenetetrahydrofolate <=> 2 oxidized ferredoxin + 5-methyltetrahydrofolate(2-) in the intracellular. 5-methyltetrahydrofolate:ferredoxin oxidoreductase (EC 1.5.7.1), encoded by KSE_21420 or MetaCyc_GJFD_2129_MONOMER.
- H(+) + 5-methyltetrahydrofolate(2-) + dimethyl sulfide <=> trimethylsulfonium + (6S)-5,6,7,8-tetrahydrofolate in the intracellular. Trimethylsulfonium:tetrahydrofolate N-methyltransferase (EC 2.1.1.19), no gene assigned.
- H(+) + N(2)-formyl-N(1)-(5-phospho-D-ribosyl)glycinamide(2-) + (6S)-5,6,7,8-tetrahydrofolate <=> 10-formyltetrahydrofolate(2-) + N(1)-(5-phospho-D-ribosyl)glycinamide(1-) in the intracellular. 10-Formyltetrahydrofolate:5'-phosphoribosylglycinamide formyltransferase (EC 2.1.2.2), encoded by KSE_10990 or KSE_30600 or KSE_30590 or MetaCyc_GJFD_1082_MONOMER or MetaCyc_GJFD_3058_MONOMER.
- 10-formyltetrahydrofolate(2-) + 5-amino-1-(5-phospho-D-ribosyl)imidazole-4-carboxamide(2-) <=> 5-formamido-1-(5-phospho-D-ribosyl)imidazole-4-carboxamide(2-) + (6S)-5,6,7,8-tetrahydrofolate in the intracellular. 10-Formyltetrahydrofolate:5'-phosphoribosyl-5-amino-4-imidazolecarboxamide formyltransferase (EC 2.1.2.3), encoded by KSE_30590 or KSE_10990 or KSE_30600 or MetaCyc_GJFD_3057_MONOMER.
- (6R)-5,10-methylenetetrahydrofolate + H2O + glycine <=> L-serine + (6S)-5,6,7,8-tetrahydrofolate in the intracellular. 5,10-Methylenetetrahydrofolate:glycine hydroxymethyltransferase (EC 2.1.2.1), encoded by KSE_03960 or KSE_50100 or KSE_50870 or KSE_50890 or MetaCyc_GJFD_388_MONOMER or MetaCyc_GJFD_1690_MONOMER or MetaCyc_GJFD_3413_MONOMER or MetaCyc_GJFD_5012_MONOMER or MetaCyc_GJFD_5089_MONOMER.
- NH4(+) + dihydrolipoylprotein + (6R)-5,10-methylenetetrahydrofolate <=> (6S)-5,6,7,8-tetrahydrofolate + S(8)-aminomethyldihydrolipoylprotein in the intracellular. S-aminomethyldihydrolipoylprotein:(6S)-tetrahydrofolate aminomethyltransferase (ammonia-forming) (EC 2.1.2.10), encoded by KSE_50890 or KSE_03960 or KSE_50100 or KSE_50870.
- H2O + 10-formyltetrahydrofolate(2-) <=> H(+) + formate + (6S)-5,6,7,8-tetrahydrofolate in the intracellular. 10-Formyltetrahydrofolate amidohydrolase (EC 3.5.1.10), encoded by KSE_44850 or MetaCyc_GJFD_4485_MONOMER.
- ATP + formate + (6S)-5,6,7,8-tetrahydrofolate <=> 10-formyltetrahydrofolate(2-) + ADP + phosphate in the intracellular. Formate:tetrahydrofolate ligase (ADP-forming) (EC 3.5.4.9, 6.3.4.3), encoded by KSE_10990 or KSE_30590 or KSE_30600 or MetaCyc_GJFD_7221_MONOMER.
- H2O + (6R)-5,10-methenyltetrahydrofolate <=> H(+) + 10-formyltetrahydrofolate(2-) in the intracellular. 5,10-Methenyltetrahydrofolate 5-hydrolase (decyclizing) (EC 3.5.4.9, 6.3.4.3), encoded by KSE_30570 or KSE_72190 or MetaCyc_GJFD_3055_MONOMER or MetaCyc_GJFD_7221_MONOMER.
- (6S)-5,6,7,8-tetrahydrofolate + N-formylmethionyl-tRNA(fMet) <=> 10-formyltetrahydrofolate(2-) + Met-tRNA(Met) in the intracellular. 10-Formyltetrahydrofolate:L-methionyl-tRNA N-formyltransferase (EC 2.1.2.9), encoded by KSE_13780.
- H2O + N(1)-(5-phospho-D-ribosyl)glycinamide(1-) + (6R)-5,10-methenyltetrahydrofolate <=> 2 H(+) + N(2)-formyl-N(1)-(5-phospho-D-ribosyl)glycinamide(2-) + (6S)-5,6,7,8-tetrahydrofolate in the intracellular. R04326 (EC 2.1.2.2), encoded by KSE_10990 or KSE_30600.
- D-alanine zwitterion + (6R)-5,10-methylenetetrahydrofolate + H2O <=> 2-methylserine zwitterion + (6S)-5,6,7,8-tetrahydrofolate in the intracellular. 5,10-Methylenetetrahydrofolate:D-alanine 2-hydroxymethyltransferase (EC 2.1.2.7), encoded by KSE_03960 or KSE_50100 or KSE_50870 or KSE_50890.
- (6R)-5,10-methylenetetrahydrofolate + NAD(+) <=> NADH(2-) + (6R)-5,10-methenyltetrahydrofolate in the intracellular. 5,10-methylenetetrahydrofolate:NAD+ oxidoreductase (EC 1.5.1.15, 1.5.1.5), encoded by KSE_30570 or KSE_72190 or MetaCyc_GJFD_3055_MONOMER.
- (6R)-5,10-methylenetetrahydrofolate + NADP(+) <=> (6R)-5,10-methenyltetrahydrofolate + NADPH in the intracellular. 5,10-methylenetetrahydrofolate:NADP+ oxidoreductase (EC 1.5.1.5), encoded by KSE_30570 or KSE_72190 or MetaCyc_GJFD_3055_MONOMER or MetaCyc_GJFD_7221_MONOMER.
- H(+) + ATP + 5-Formyltetrahydrofolate <=> H(+) + (6R)-5,10-methenyltetrahydrofolate + ADP + phosphate in the intracellular. 5-Formyltetrahydrofolate cyclo-ligase (ADP-forming) (EC 6.3.3.2), encoded by KSE_45830.
- H2O + (6R)-5,10-methenyltetrahydrofolate <=> H(+) + 5-Formyltetrahydrofolate in the intracellular. S-Aminomethyldihydrolipoylprotein:(6S)-tetrahydrofolate aminomethyltransferase (ammonia-forming) (EC 2.1.2.10), encoded by KSE_50890.

Subsystem: One carbon pool by folate